One subsystem of Path2Models BMID000000142394, a genome-scale metabolic model of Acinetobacter baumannii D1279779: 23 reactions and 30 genes.
The model assigns no subsystems; reactions are grouped by the KEGG pathway of their KEGG reaction, so a group may be only a fragment of its pathway. Arrows are two-way because the pipeline did not curate directions.

1. succinyl-CoA:acetoacetate CoA-transferase, EC 2.8.3.5
   acetoacetate + succinyl-CoA(5-) <=> acetoacetyl-CoA(4-) + succinate(2-)  (intracellular)
   Genes: ABD1_17260 or ABD1_17270

2. Acetyl-CoA:acetyl-CoA C-acetyltransferase, EC 2.3.1.16, 2.3.1.9
   CoA + acetoacetyl-CoA(4-) <=> 2 acetyl-CoA(4-)  (intracellular)
   Genes: ABD1_17240 or ABD1_20580 or ABD1_27880 or ABD1_27970

3. (S)-3-hydroxy-3-methylglutaryl-CoA acetoacetate-lyase (acetyl-CoA-forming), EC 4.1.3.4
   acetoacetate + acetyl-CoA(4-) <=> (3S)-3-hydroxy-3-methylglutaryl-CoA(5-)  (intracellular)
   Genes: ABD1_13690

4. (S)-3-Hydroxy-3-methylglutaryl-CoA hydro-lyase (trans-3-methylglutaconyl-CoA-forming), EC 4.2.1.18
   H2O + 3-methylglutaconyl-CoA <=> (3S)-3-hydroxy-3-methylglutaryl-CoA(5-)  (intracellular)
   Genes: ABD1_13710

5. 3-Methylcrotonoyl-CoA:carbon-dioxide ligase (ADP-forming), EC 6.4.1.4
   H(+) + ADP + phosphate + 3-methylglutaconyl-CoA <=> ATP + 3-methylbut-2-enoyl-CoA + bicarbonate  (intracellular)
   Genes: ABD1_13700 or ABD1_13720

6. 3-Hydroxyisopentyl-CoA hydro-lyase, EC 4.2.1.17
   H2O + 3-methylbut-2-enoyl-CoA <=> 3-hydroxyisovaleryl-CoA  (intracellular)
   Genes: ABD1_01070 or ABD1_02830 or ABD1_13500 or ABD1_27980

7. 3-methylbutanoyl-CoA:(acceptor) 2,3-oxidoreductase, EC 1.3.8.4, 1.3.8.7, 1.3.99.10, 1.3.99.3
   H(+) + isovaleryl-CoA + FAD <=> H(+) + FADH2 + 3-methylbut-2-enoyl-CoA  (intracellular)
   Genes: ABD1_13730

8. (2S,3S)-3-Hydroxy-2-methylbutanoyl-CoA hydro-liase, EC 4.2.1.17
   H2O + 2-methylbut-2-enoyl-CoA <=> (2S,3S)-3-hydroxy-2-methylbutanoyl-CoA(4-)  (intracellular)
   Genes: ABD1_01070 or ABD1_02830 or ABD1_13500 or ABD1_27980

9. (2S,3S)-3-hydroxy-2-methylbutanoyl-CoA:NAD+ oxidoreductase, EC 1.1.1.178, 1.1.1.35
   H(+) + NADH(2-) + 2-methylacetoacetyl-CoA(4-) <=> (2S,3S)-3-hydroxy-2-methylbutanoyl-CoA(4-) + NAD(+)  (intracellular)
   Genes: ABD1_02830 or ABD1_27980

10. enzyme N6-(dihydrolipoyl)lysine:NAD+ oxidoreductase, EC 1.8.1.4
   H(+) + NADH(2-) + Enzyme N6-(lipoyl)lysine <=> dihydrolipoylprotein + NAD(+)  (intracellular)
   Genes: ABD1_16950 or ABD1_26510 or ABD1_28750 or ABD1_26520 or ABD1_26530 or ABD1_16920 or ABD1_16930 or ABD1_16940 or ABD1_32220 or ABD1_32230

11. (S)-2-methylbutanoyl-CoA:enzyme N6-(dihydrolipoyl)lysine S-(2-methylbutanoyl)transferase, EC 2.3.1.168
   dihydrolipoylprotein + 2-methylbutanoyl-CoA <=> CoA + [Dihydrolipoyllysine-residue (2-methylpropanoyl)transferase] S-(2-methylbutanoyl)dihydrolipoyllysine  (intracellular)
   Genes: ABD1_16950 or ABD1_26510 or ABD1_28750

12. R07604, EC 1.2.4.4
   H(+) + [Dihydrolipoyllysine-residue (2-methylpropanoyl)transferase] S-(2-methylbutanoyl)dihydrolipoyllysine + Thiamine diphosphate <=> 2-Methyl-1-hydroxybutyl-TPP + Enzyme N6-(lipoyl)lysine  (intracellular)
   Genes: ABD1_16950 or ABD1_26510 or ABD1_28750

13. R07603, EC 1.2.4.4
   2 H(+) + (S)-3-methyl-2-oxovalerate + Thiamine diphosphate <=> CO(2) + 2-Methyl-1-hydroxybutyl-TPP  (intracellular)
   Genes: ABD1_16950 or ABD1_26510 or ABD1_28750

14. (S)-Methylmalonate semialdehyde:NAD+ oxidoreductase (CoA-propanoylating), EC 1.2.1.27
   CoA + NAD(+) + (S)-methylmalonate semialdehyde <=> NADH(2-) + CO(2) + propionyl-CoA(4-)  (intracellular)
   Genes: ABD1_01030 or ABD1_22330

15. 3-Hydroxy-2-methylpropanoate:NAD+ oxidoreductase, EC 1.1.1.31, 1.1.1.35
   3-hydroxy-2-isobutyrate + NAD(+) <=> H(+) + NADH(2-) + (S)-methylmalonate semialdehyde  (intracellular)
   Genes: ABD1_02830 or ABD1_27980

16. L-Alanine:3-oxopropanoate aminotransferase, EC 2.6.1.18
   L-alanine zwitterion + (S)-methylmalonate semialdehyde <=> (S)-3-aminoisobutyric acid zwitterion + pyruvate  (intracellular)
   Genes: ABD1_22340

17. L-leucine:NAD+ oxidoreductase (deaminating), EC 1.4.1.9
   H(+) + NADH(2-) + NH4(+) + 4-methyl-2-oxopentanoate <=> L-leucine zwitterion + H2O + NAD(+)  (intracellular)
   Genes: ABD1_28480

18. L-Leucine:2-oxoglutarate aminotransferase, EC 2.6.1.42, 2.6.1.6, 2.6.1.67
   4-methyl-2-oxopentanoate + L-glutamate <=> L-leucine zwitterion + 2-oxoglutarate  (intracellular)
   Genes: ABD1_28480

19. L-Valine:2-oxoglutarate aminotransferase, EC 2.6.1.42, 2.6.1.6
   3-methyl-2-oxobutanoate + L-glutamate <=> L-valine zwitterion + 2-oxoglutarate  (intracellular)
   Genes: ABD1_28480 or ABD1_14660

20. L-Isoleucine:2-oxoglutarate aminotransferase, EC 2.6.1.42, 2.6.1.67
   2-oxoglutarate + L-isoleucine zwitterion <=> (S)-3-methyl-2-oxovalerate + L-glutamate  (intracellular)
   Genes: ABD1_28480

21. L-Isoleucine:oxygen oxidoreductase (deaminating), EC 1.4.3.2
   H2O + L-isoleucine zwitterion + dioxygen <=> NH4(+) + hydrogen peroxide + (S)-3-methyl-2-oxovalerate  (intracellular)
   Genes: ABD1_28480

22. L-Valine:NAD+ oxidoreductase(deaminating), EC 1.4.1.23, 1.4.1.9
   H(+) + NADH(2-) + NH4(+) + 3-methyl-2-oxobutanoate <=> L-valine zwitterion + H2O + NAD(+)  (intracellular)
   Genes: ABD1_14660 or ABD1_28480

23. (S)-3-Hydroxyisobutyryl-CoA hydro-lyase, EC 4.2.1.17
   H2O + methacrylyl-CoA <=> (S)-3-hydroxyisobutyryl-CoA  (intracellular)
   Genes: ABD1_01070 or ABD1_02830 or ABD1_13500 or ABD1_27980

Subsystem: Valine, leucine and isoleucine degradation